# Riboflavin metabolism - Bacillus sp. LM 4-2
KEGG pathway balm00740
Organism: Bacillus sp. LM 4-2 (Prokaryotes > Bacteria > Bacilli > Bacillus)
Genes are placed on KEGG's reference pathway by orthology. The organism may not use every step.
Class: Metabolism > Metabolism of cofactors and vitamins

[Riboflavin biosynthesis, plants and bacteria, GTP => riboflavin/FMN/FAD (module M00125, complete in this genome)]
(1) GTP => 2,5-Diamino-6-(5-phospho-D-ribosylamino)pyrimidin-4(3H)-one. GTP + 4 H2O <=> Formate + 2,5-Diamino-6-(5-phospho-D-ribosylamino)pyrimidin-4(3H)-one + 2 Orthophosphate (R00425, EC 3.5.4.25). Catalysed by 3,4-dihydroxy 2-butanone 4-phosphate synthase / GTP cyclohydrolase II: BsLM_2272.
(2) 2,5-Diamino-6-(5-phospho-D-ribosylamino)pyrimidin-4(3H)-one => 5-Amino-6-(5'-phosphoribosylamino)uracil. 2,5-Diamino-6-(5-phospho-D-ribosylamino)pyrimidin-4(3H)-one + H2O <=> 5-Amino-6-(5'-phosphoribosylamino)uracil + Ammonia (R03459, EC 3.5.4.26). Catalysed by diaminohydroxyphosphoribosylaminopyrimidine deaminase / 5-amino-6-(5-phosphoribosylamino)uracil reductase: BsLM_2274.
(3) 5-Amino-6-(5'-phosphoribosylamino)uracil => 5-Amino-6-(5'-phospho-D-ribitylamino)uracil. 5-Amino-6-(5'-phospho-D-ribitylamino)uracil + NADP+ <=> 5-Amino-6-(5'-phosphoribosylamino)uracil + NADPH + H+ (R03458, EC 1.1.1.193). Catalysed by diaminohydroxyphosphoribosylaminopyrimidine deaminase / 5-amino-6-(5-phosphoribosylamino)uracil reductase: BsLM_2274.
(4) 5-Amino-6-(5'-phospho-D-ribitylamino)uracil => 5-Amino-6-(1-D-ribitylamino)uracil. 5-Amino-6-(5'-phospho-D-ribitylamino)uracil + H2O <=> 5-Amino-6-(1-D-ribitylamino)uracil + Orthophosphate (R07280, EC 3.1.3.104). Catalysed by 5-amino-6-(5-phospho-D-ribitylamino)uracil phosphatase: BsLM_1163, BsLM_3602, BsLM_0427.
(5) New starting compound: D-Ribulose 5-phosphate => L-3,4-Dihydroxybutan-2-one 4-phosphate. D-Ribulose 5-phosphate <=> L-3,4-Dihydroxybutan-2-one 4-phosphate + Formate (R07281, EC 4.1.99.12). Catalysed by 3,4-dihydroxy 2-butanone 4-phosphate synthase / GTP cyclohydrolase II: BsLM_2272.
(6) 5-Amino-6-(1-D-ribitylamino)uracil + L-3,4-Dihydroxybutan-2-one 4-phosphate => 6,7-Dimethyl-8-(D-ribityl)lumazine. 5-Amino-6-(1-D-ribitylamino)uracil + L-3,4-Dihydroxybutan-2-one 4-phosphate <=> 6,7-Dimethyl-8-(D-ribityl)lumazine + 2 H2O + Orthophosphate (R04457, EC 2.5.1.78). Catalysed by 6,7-dimethyl-8-ribityllumazine synthase: BsLM_2271.
(7) 6,7-Dimethyl-8-(D-ribityl)lumazine => Riboflavin. 2 6,7-Dimethyl-8-(D-ribityl)lumazine <=> Riboflavin + 5-Amino-6-(1-D-ribitylamino)uracil (R00066, EC 2.5.1.9). Catalysed by riboflavin synthase: BsLM_2273.
(8) Riboflavin => FMN. ATP + Riboflavin <=> ADP + FMN (R00549, EC 2.7.1.26). Catalysed by riboflavin kinase: BsLM_2913; riboflavin kinase / FMN adenylyltransferase: BsLM_1765.
(9) FMN => FAD. ATP + FMN <=> Diphosphate + FAD (R00161, EC 2.7.7.2). Catalysed by riboflavin kinase / FMN adenylyltransferase: BsLM_1765.

[Further reactions]
FMN => Reduced FMN. Reduced FMN + NAD+ <=> FMN + NADH + H+ (R05705, EC 1.5.1.39). Catalysed by FMN reductase [NAD(P)H]: BsLM_0407.
Dimethylallyl phosphate + Reduced FMN => Prenylated FMNH2. Dimethylallyl phosphate + Reduced FMN <=> Prenylated FMNH2 + Orthophosphate (R11225, EC 2.5.1.129). Catalysed by flavin prenyltransferase: BsLM_0379.
FMN => Reduced FMN. Reduced FMN + NADP+ <=> FMN + NADPH + H+ (R05706, EC 1.5.1.38, 1.5.1.39). Catalysed by FMN reductase (NADPH): BsLM_3842; FMN reductase [NAD(P)H]: BsLM_0407.
Dimethylallyl diphosphate => Dimethylallyl phosphate. Dimethylallyl diphosphate + H2O <=> Dimethylallyl phosphate + Orthophosphate (R12896, EC 3.6.1.-). Catalysed by ADP-ribose diphosphatase: BsLM_2312.
Prenol => Dimethylallyl phosphate. Prenol + ATP <=> Dimethylallyl phosphate + ADP (R12897, EC 2.7.1.-). Catalysed by hydroxyethylthiazole kinase: BsLM_3862.

[Modules complete in this genome]
Riboflavin biosynthesis, plants and bacteria, GTP => riboflavin/FMN/FAD (M00125)
